# Cardiolipin Biosynthesis CL(20:3(11Z,14Z,17Z)/18:0/20:2(11Z,14Z)/18:0) (SMP0238445)

Organism: Homo sapiens
Category: Metabolite Pathway / Metabolic

## Reactions among these elements
1. Dihydroxyacetone phosphate + NADH => Glycerol 3-phosphate + NAD; catalysed by Glycerol-3-phosphate dehydrogenase [NAD(+)], cytoplasmic (GPD1)

## Proteins
Glycerol-3-phosphate dehydrogenase [NAD(+)], cytoplasmic (GPD1, P21695); 1-Acyl-sn-glycerol-3-phosphate acyltransferase epsilon (AGPAT5, Q9NUQ2); Phosphatidate cytidylyltransferase 2 (CDS2, O95674); CDP-diacylglycerol--glycerol-3-phosphate 3-phosphatidyltransferase, mitochondrial (PGS1, Q32NB8); Phosphatidylglycerophosphatase and protein-tyrosine phosphatase 1 (PTPMT1, Q8WUK0); Cardiolipin synthase (CRLS1, Q9UJA2); Glycerol-3-phosphate acyltransferase

## Genes in the diagram
GPAM

## Metabolites
Coenzyme A; Cytidine monophosphate; Cytidine triphosphate; Dihydroxyacetone phosphate; Eicosatrienoyl-CoA; Glycerol 3-phosphate; Hydrogen Ion; NAD; NADH; PG(16:0/16:0); Phosphate; Pyrophosphate; Stearoyl-CoA; Water

## Summary
Cardiolipin (CL) is an important component of the inner mitochondrial membrane where it constitutes about 20% of the total lipid composition. It is essential for the optimal function of numerous enzymes that are involved in mitochondrial energy metabolism (Wikipedia). Cardiolipin biosynthesis occurs mainly in the mitochondria, but there also exists an alternative synthesis route for CDP-diacylglycerol that takes place in the endoplasmic reticulum. This second route may supplement this pathway. All membrane-localized enzymes are coloured dark green in the image. First, dihydroxyacetone phosphate (or glycerone phosphate) from glycolysis is used by the cytosolic enzyme glycerol-3-phosphate dehydrogenase [NAD(+)] to synthesize sn-glycerol 3-phosphate. Second, the mitochondrial outer membrane enzyme glycerol-3-phosphate acyltransferase esterifies an acyl-group to the sn-1 position of sn-glycerol 3-phosphate to form 1-acyl-sn-glycerol 3-phosphate (lysophosphatidic acid or LPA). Third, the enzyme 1-acyl-sn-glycerol-3-phosphate acyltransferase converts LPA into phosphatidic acid (PA or 1,2-diacyl-sn-glycerol 3-phosphate) by esterifying an acyl-group to the sn-2 position of the glycerol backbone. PA is then transferred to the inner mitochondrial membrane to continue cardiolipin synthesis. Fourth, magnesium-dependent phosphatidate cytidylyltransferase catalyzes the conversion of PA into CDP-diacylglycerol. Fifth, CDP-diacylglycerol--glycerol-3-phosphate 3-phosphatidyltransferase synthesizes phosphatidylglycerophosphate (PGP). Sixth, phosphatidylglycerophosphatase and protein-tyrosine phosphatase dephosphorylates PGP to form phosphatidylglycerol (PG). Last, cardiolipin synthase catalyzes the synthesis of cardiolipin by transferring a phosphatidyl group from a second CDP-diacylglycerol to PG. It requires a divalent metal cation cofactor.

## References
PMID 16678169, PMID 21173190, PMID 22409430, PMID 18238778, PMID 16460752, PMID 24549054, PMID 7772607, PMID 14702039, PMID 17974005